AGORA2 Salmonella enterica subsp enterica serovar Enteritidis str 648901 16 16: Histidine metabolism
Organism: Salmonella enterica subsp enterica serovar Enteritidis str 648901 16 16
19 reactions and 27 genes.

reaction | equation | compartment | EC | gene rule | PMID
ATPPRT: ATP phosphoribosyltransferase | ATP + 5-Phospho-alpha-D-ribose 1-diphosphate => Diphosphate + 1-(5-Phosphoribosyl)-ATP | cytosol | 2.4.2.17 | 984234.3.3865_1.peg or 984234.3.3866_1.peg | -
PRATPP: phosphoribosyl-ATP pyrophosphatase | H2O + 1-(5-Phosphoribosyl)-ATP => H+ + Diphosphate + 1-(5-Phosphoribosyl)-AMP | cytosol | 3.6.1.31 | 984234.3.3873_5_4.peg | -
PRAMPC: phosphoribosyl-AMP cyclohydrolase | H2O + 1-(5-Phosphoribosyl)-AMP => 1-(5-Phosphoribosyl)-5-[(5-phosphoribosylamino)methylideneamino]imidazole-4-carboxamide | cytosol | 3.5.4.19 | 984234.3.3873_5_4.peg | -
PRMICI: 1-(5-phosphoribosyl)-5-[(5-phosphoribosylamino)methylideneamino)imidazole-4-carboxamide isomerase | 1-(5-Phosphoribosyl)-5-[(5-phosphoribosylamino)methylideneamino]imidazole-4-carboxamide <=> 5-[(5-phospho-1-deoxyribulos-1-ylamino)methylideneamino]-1-(5-phosphoribosyl)imidazole-4-carboxamide | cytosol | 5.3.1.16 | 984234.3.3871_6.peg | -
IG3PS: Imidazole-glycerol-3-phosphate synthase | L-glutamine + 5-[(5-phospho-1-deoxyribulos-1-ylamino)methylideneamino]-1-(5-phosphoribosyl)imidazole-4-carboxamide => 5-Amino-1-(5-Phospho-D-ribosyl)imidazole-4-carboxamide + D-erythro-1-(Imidazol-4-yl)glycerol 3-phosphate + L-glutamate + H+ | cytosol | 2.4.2.- | 984234.3.3870_7.peg | -
IGPDH: imidazoleglycerol-phosphate dehydratase | D-erythro-1-(Imidazol-4-yl)glycerol 3-phosphate => H2O + 3-(Imidazol-4-yl)-2-oxopropyl phosphate | cytosol | 4.2.1.19 | 984234.3.3869_11_8.peg | -
HSTPTr: Histidinol-phosphate aminotransferase (EC 2.6.1.9) | 2-Oxoglutarate + L-Histidinol phosphate <=> L-glutamate + 3-(Imidazol-4-yl)-2-oxopropyl phosphate | cytosol | 2.6.1.9 | 984234.3.3868_9.peg | -
HISTP: histidinol-phosphatase | H2O + L-Histidinol phosphate => L-Histidinol + phosphate | cytosol | 3.1.3.15 | 984234.3.3869_11_8.peg | -
HISTD: histidinol dehydrogenase | H2O + L-Histidinol + 2 NAD+ => 3 H+ + L-histidine + 2 NADH | cytosol | 1.1.1.23 | 984234.3.3867_15.peg | -
HISD: Histidase | L-histidine => Ammonium + Urocanate | cytosol | 4.3.1.3 | WP_001095241.1 or SEEE1616_RS28380 | -
URCN: Urocanase | H2O + Urocanate => 4-Imidazolone-5-propanoate | cytosol | 4.2.1.49 | WP_001115195.1 or SEEE1616_RS28385 | -
IZPN: Imidazolonepropionase | 4-Imidazolone-5-propanoate + H2O => N-Formimidoyl-L-glutamate + H+ | cytosol | 3.5.2.7 | WP_001249485.1 or SEEE1616_RS28400 | -
FGLU: formimidoylglutamase | N-Formimidoyl-L-glutamate + H2O + H+ => Formamide + L-glutamate | cytosol | 3.5.3.8 | SEEE1616_RS28395 or SEEE1616_RS31505 | -
HISDC: Histidine Decarboxylase | H+ + L-histidine => CO2 + Histamine | cytosol | 4.1.1.22, 4.1.1.28 | SEEE1616_RS27330 or WP_001005548.1 | -
HISTDOX: L-histidinol:NAD+ oxidoreductase | L-Histidinol + NAD+ <=> H+ + L-Histidinal + NADH | cytosol | - | (WP_000009620.1 or SEEE1616_RS43150) or (WP_000009620.1 or SEEE1616_RS43150) | -
HISTLOX: L-histidinal:NAD+ oxidoreductase | H2O + L-Histidinal + NAD+ => 2 H+ + L-histidine + NADH | cytosol | - | (SEEE1616_RS43150 or WP_000009620.1) or (WP_000009620.1 or SEEE1616_RS43150) | -
IMACTD: Imidazole Acetaldeyde Dehydrogenase | H2O + imidazole-4-acetaldehyde + NAD+ => 2 H+ + imidazol-4-ylacetate + NADH | cytosol | 1.2.1.3 | WP_000183988.1 or SEEE1616_RS36320 or WP_001286397.1 or WP_001097684.1 | -
INHINDH: iad[c] amidohydrolase | H2O + Indole-3-acetamide => indole-3-acetate + Ammonium | cytosol | 3.5.1.4 | SEEE1616_RS32680 or SEEE1616_RS43980 | -
NFASPAH: N-Formyl-L-aspartate amidohydrolase | H2O + N-Formyl-L-aspartate <=> L-aspartate + Formate | cytosol | - | WP_000106464.1 | -

Genes: 984234.3.3865_1.peg, 984234.3.3866_1.peg, SEEE1616_RS28395, SEEE1616_RS31505, WP_001095241.1, SEEE1616_RS28380, SEEE1616_RS27330, WP_001005548.1, 984234.3.3867_15.peg, WP_000009620.1, SEEE1616_RS43150, 984234.3.3869_11_8.peg, 984234.3.3868_9.peg, 984234.3.3870_7.peg, WP_000183988.1, SEEE1616_RS36320, WP_001286397.1, WP_001097684.1, SEEE1616_RS32680, SEEE1616_RS43980, WP_001249485.1, SEEE1616_RS28400, WP_000106464.1, 984234.3.3873_5_4.peg, 984234.3.3871_6.peg, WP_001115195.1, SEEE1616_RS28385